One subsystem of 1496.5985.PATRIC.KEGGprot.bhi (csbl/cdifficile_diet_interactions), a genome-scale metabolic model of an organism or community that the file does not name: 3 reactions and 4 genes.
The model file names no subsystems; reactions are grouped by the subsystem or pathway that their identifiers have in BiGG, VMH, KEGG or MetaCyc, so a group may be only a fragment of its pathway.
Identifiers like cdf:CD630_07330 are KEGG genes, often of other species, which seem to stand in for this genome's matching genes.

- ATP + (R)-Lipoic acid -> PPi + Lipoyl-AMP in the cytosol. ATP:lipoate adenylyltransferase (EC 2.7.7.63), encoded by cdf:CD630_07330 or cdf:CD630_00460 or cdf:CD630_16540.
- Lipoyl-AMP + Apoprotein <-> AMP + Protein N6-(lipoyl)lysine + 2 H+ in the cytosol. rxn07585 (EC 2.7.7.63), encoded by cdf:CD630_07330 or cdf:CD630_00460 or cdf:CD630_16540.
- Octanoyl-ACP + Apoprotein <-> Protein N6-(octanoyl)lysine + ACP + H+ in the cytosol. octanoyl-[acp]:protein N6-octanoyltransferase (EC 2.3.1.181), encoded by bdo:EL88_08185.

Subsystem: Lipoic acid metabolism